One subsystem of GCF_000154205.1_ASM15420v1_genomic (zimmmermann-kogadeeva-group/GEMsembler), a genome-scale metabolic model of an organism or community that the file does not name: 26 reactions and 7 genes.

reaction | equation | compartment | EC | gene rule | PMID
NAD+ phosphohydrolase | H2O + NAD -> 2 H+ + AMP + Nicotinamide ribonucleotide | cytosol | 3.6.1.9, 3.6.1.19 | NZ_DS362240.1_132737_133306 or NZ_DS362248.1_102322_101891 | -
ATP:nicotinamide-nucleotide adenylyltransferase | ATP + Nicotinamide ribonucleotide <-> NAD + PPi | cytosol | 2.7.7.18 | NZ_DS362242.1_34583_34029 | -
Nicotinamide ribonucleotide phosphohydrolase | H2O + Nicotinamide ribonucleotide -> Phosphate + N-Ribosylnicotinamide | cytosol | 3.1.3.5 | NZ_DS362220.1_278428_277670 | -
Adenosine 5'-monophosphate phosphohydrolase | H2O + AMP -> Phosphate + Adenosine | cytosol | 3.1.3.5 | NZ_DS362220.1_278428_277670 | -
Cytidine-5'-monophosphate phosphohydrolase | H2O + CMP -> Phosphate + Cytidine | cytosol | 3.1.3.5 | NZ_DS362220.1_278428_277670 | -
Uridine 5'-monophosphate phosphohydrolase | H2O + UMP -> Phosphate + Uridine | cytosol | 3.1.3.5 | NZ_DS362220.1_278428_277670 | -
Uridine ribohydrolase | H2O + Uridine <-> Uracil + D-Ribose | cytosol | 3.2.2.3 | NZ_DS362249.1_360603_358879 | -
Uridine ribohydrolase | H2O + Uridine <-> Uracil + beta-D-Ribofuranose | cytosol | 3.2.2.3 | NZ_DS362249.1_360603_358879 | -
Inosine 5'-monophosphate phosphohydrolase | H2O + IMP -> Phosphate + Inosine | cytosol | 3.1.3.5 | NZ_DS362220.1_278428_277670 | -
Guanosine 5'-monophosphate phosphohydrolase | H2O + GMP -> Phosphate + Guanosine | cytosol | 3.1.3.5 | NZ_DS362220.1_278428_277670 | -
Nicotinamide amidohydrolase | H2O + Nicotinamide -> NH3 + Niacin | cytosol | 3.5.1.19 | - | -
Nicotinate D-ribonucleotide:diphosphate phosphoribosyltransferase | PRPP + Niacin -> PPi + Nicotinate ribonucleotide | cytosol | 6.3.4.21, 2.4.2.11 | NZ_DS362246.1_169498_170631 | -
ATP:nicotinamide-nucleotide adenylyltransferase | ATP + Nicotinate ribonucleotide <-> PPi + Deamido-NAD | cytosol | 2.7.7.18 | NZ_DS362242.1_34583_34029 | -
deamido-NAD+:ammonia ligase (AMP-forming) | ATP + NH3 + Deamido-NAD -> 2 H+ + NAD + AMP + PPi | cytosol | 6.3.5.1 | NZ_DS362241.1_37448_35535 | -
Deamido-NAD+:L-glutamine amido-ligase (AMP-forming) | H2O + ATP + L-Glutamine + Deamido-NAD -> 2 H+ + NAD + L-Glutamate + AMP + PPi | cytosol | 6.3.5.1 | NZ_DS362241.1_37448_35535 | -
Deamino-NAD+ nucleotidohydrolase | H2O + Deamido-NAD -> 2 H+ + AMP + Nicotinate ribonucleotide | cytosol | 3.6.1.9, 3.6.1.19 | NZ_DS362240.1_132737_133306 or NZ_DS362248.1_102322_101891 | -
Nicotinate D-ribonucleotide phosphohydrolase | H2O + Nicotinate ribonucleotide -> Phosphate + Nicotinate D-ribonucleoside | cytosol | 3.1.3.5 | NZ_DS362220.1_278428_277670 | -
nicotinic acid mononucleotide pyrophosphorylase | H2O + ATP + PRPP + Niacin -> H+ + ADP + Phosphate + PPi + Nicotinate ribonucleotide | cytosol | 6.3.4.21, 2.4.2.11 | NZ_DS362246.1_169498_170631 | -
Thymidylate 5'-phosphohydrolase | H2O + dTMP -> Phosphate + Thymidine | cytosol | 3.1.3.5 | NZ_DS362220.1_278428_277670 | -
2'-Deoxycytidine 5'-monophosphate phosphohydrolase | H2O + dCMP -> Phosphate + Deoxycytidine | cytosol | 3.1.3.5 | NZ_DS362220.1_278428_277670 | -
2'-Deoxyguanosine 5'-monophosphate phosphohydrolase | H2O + dGMP -> Phosphate + Deoxyguanosine | cytosol | 3.1.3.5 | NZ_DS362220.1_278428_277670 | -
2'-Deoxyadenosine 5'-monophosphate phosphohydrolase | H2O + dAMP -> Phosphate + Deoxyadenosine | cytosol | 3.1.3.5 | NZ_DS362220.1_278428_277670 | -
2'-Deoxyuridine 5'-monophosphate phosphohydrolase | H2O + dUMP -> Phosphate + Deoxyuridine | cytosol | 3.1.3.5 | NZ_DS362220.1_278428_277670 | -
Xanthosine 5'-phosphate phosphohydrolase | H2O + XMP -> Phosphate + Xanthosine | cytosol | 3.1.3.5 | NZ_DS362220.1_278428_277670 | -
5'-ribonucleotide phosphohydrolase | H2O + 5'-Ribonucleotide -> H+ + Phosphate + Ribonucleoside | cytosol | 3.1.3.5 | NZ_DS362220.1_278428_277670 | -
5'-nucleotidase (dIMP) | H2O + dIMP -> Phosphate + Deoxyinosine | cytosol | 3.1.3.5 | NZ_DS362220.1_278428_277670 | -

Genes: NZ_DS362240.1_132737_133306, NZ_DS362248.1_102322_101891, NZ_DS362242.1_34583_34029, NZ_DS362220.1_278428_277670, NZ_DS362241.1_37448_35535, NZ_DS362249.1_360603_358879, NZ_DS362246.1_169498_170631

Subsystem: pyridine nucleotide cycling (plants)